A KEGG organism pathway
Organism: Symbiopectobacterium purcellii (Prokaryotes > Bacteria > Enterobacteria > Symbiopectobacterium)
Projected from a reference pathway through KEGG orthologs, so not all of it need apply to this organism.

## Reactions
  2-Hydroxymuconate <=> gamma-Oxalocrotonate (R03966, EC 5.3.2.6). Catalysed by 4-oxalocrotonate tautomerase: K6K13_00425.
  4-Hydroxy-2-oxopentanoate => Pyruvate + Acetaldehyde. Acetaldehyde + Pyruvate <=> 4-Hydroxy-2-oxopentanoate (R00750, EC 4.1.3.39). Catalysed by 4-hydroxy 2-oxovalerate aldolase: dmpG (K6K13_20590).
  Acetaldehyde => Acetyl-CoA. Acetaldehyde + CoA + NAD+ <=> Acetyl-CoA + NADH + H+ (R00228, EC 1.2.1.10). Catalysed by acetaldehyde dehydrogenase: K6K13_20585.
  2-Hydroxy-5-methyl-cis,cis-muconate <=> 2-Oxo-5-methyl-cis-muconate (R05389, EC 5.3.2.6). Catalysed by 4-oxalocrotonate tautomerase: K6K13_00425.
  3-Carboxy-cis,cis-muconate => 2-Carboxy-2,5-dihydro-5-oxofuran-2-acetate. 2-Carboxy-2,5-dihydro-5-oxofuran-2-acetate <=> 3-Carboxy-cis,cis-muconate (R03307, EC 5.5.1.2). Catalysed by 3-carboxy-cis,cis-muconate cycloisomerase: K6K13_06935.
  Phenol => 4-Hydroxybenzoate. 4-Hydroxybenzoate <=> Phenol + CO2 (R01238, EC 4.1.1.61). Catalysed by flavin prenyltransferase: K6K13_14120.
  1-Hydroxymethylnaphthalene => 1-Naphthaldehyde. 1-Hydroxymethylnaphthalene + NAD+ <=> 1-Naphthaldehyde + NADH + H+ (R06917, EC 1.1.1.1). Catalysed by alcohol dehydrogenase: K6K13_01760.
  (2-Naphthyl)methanol => 2-Naphthaldehyde. (2-Naphthyl)methanol + NAD+ <=> 2-Naphthaldehyde + NADH + H+ (R06927, EC 1.1.1.1). Catalysed by alcohol dehydrogenase: K6K13_01760.

The pathway described above: Degradation of aromatic compounds - Symbiopectobacterium purcellii
KEGG pathway sym01220
Class: Pathway map

Microorganisms are known to be capable of degrading diverse chemical substances including man-made chemicals in the environment that are mostly aromatic compounds. This diagram illustrates combination patterns of reaction modules for biodegradation of aromatic compounds, consisting of three main types of ring dihydroxylation modules, followed by meta- or ortho-cleavage modules, together with an optional preprocessing module for converting methyl group to carboxyl group on the aromatic ring.
